EMBL GEMs Christensenella timonensis Marseille P2437: Methylglyoxal Metabolism
Organism: Christensenella timonensis Marseille P2437
4 reactions and 3 genes.
The model file names no subsystems; reactions are grouped by the subsystem or pathway that their identifiers have in BiGG, VMH, KEGG or MetaCyc, so a group may be only a fragment of its pathway.

- Dihydroxyacetone phosphate => Methylglyoxal + Phosphate in the cytosol. Methylglyoxal synthase (EC 4.2.3.3), spontaneous (no gene).
- H+ + Methylglyoxal + NADPH => Acetol + NADP+ in the cytosol. Aldose reductase (methylglyoxal) (EC 1.1.1.-), encoded by WP_082903342.1.
- Reduced glutathione + Methylglyoxal => (R)-S-Lactoylglutathione in the cytosol. Lactoylglutathione lyase (EC 4.4.1.5), encoded by WP_066645402.1.
- H2O + (R)-S-Lactoylglutathione => Reduced glutathione + H+ + D-Lactate in the cytosol. Hydroxyacylglutathione hydrolase (EC 3.1.2.6), encoded by WP_066647559.1.

Genes: WP_082903342.1, WP_066647559.1, WP_066645402.1